Phylloquinone biosynthesis in an organism or community that the file does not name
Subsystem of Model Exported from COBRA Toolbox (emilpaulitz/PCM), a genome-scale metabolic model of an organism or community that the file does not name. It holds 11 reactions and 4 genes.

reaction | equation | compartment | EC | gene rule | PMID
(1R,6R)-6-hydroxy-2-succinylcyclohexa-2,4-diene-1-carboxylate hydrolyase (2-succinylbenzoate-forming) | (1R,6R)-6-Hydroxy-2-succinylcyclohexa-2,4-diene-1-carboxylate -> H2O, water + 2-Succinylbenzoate | chloroplast | 4.2.1.113 | At1g68890/At1g68900 | -
R12254 | O2, oxygen + 2 1,4-Dihydroxy-2-naphthoate <-> 2 H2O, water + 2 2-Carboxy-1,4-naphthoquinone | chloroplast | - | unknown gene | -
1,4-dihydroxy-2-naphthoyl-CoA hydrolase | H2O, water + 1,4-Dihydroxy-2-naphthoyl-CoA <-> CoA + 4 H+, proton + 1,4-Dihydroxy-2-naphthoate | chloroplast | 3.1.2.28 | unknown gene | -
2-succinyl-5-enolpyruvyl-6-hydroxy-3-cyclohexene-1-carboxylate synthase | alpha-Ketoglutarate, 2-Oxoglutarate + 2 H+, proton + Isochorismate -> CO2, carbon dioxide + 2-Succinyl-5-enolpyruvyl-6-hydroxy-3-cyclohexene-1-carboxylate | chloroplast | 2.2.1.9 | At1g68890/At1g68900 | -
2-succinyl-6-hydroxy-2,4-cyclohexadiene-1-carboxylate synthase | 2-Succinyl-5-enolpyruvyl-6-hydroxy-3-cyclohexene-1-carboxylate -> Pyruvate + H+, proton + (1R,6R)-6-Hydroxy-2-succinylcyclohexa-2,4-diene-1-carboxylate | chloroplast | 4.2.99.20 | At1g68890/At1g68900 | -
O-succinylbenzoate:CoA ligase (AMP-forming) | Adenosine 5-triphosphate + CoA + 3 H+, proton + 2-Succinylbenzoate -> Diphosphate, Pyrophosphate + Adenosine 5-monophosphate + 2-Succinylbenzoyl-CoA | chloroplast | 6.2.1.26 | At1g30520 | -
4-(2-carboxyphenyl)-4-oxobutanoyl-CoA dehydratase (cyclizing) | 2-Succinylbenzoyl-CoA -> H2O, water + 1,4-Dihydroxy-2-naphthoyl-CoA | chloroplast | 4.1.3.36 | GRMZM2G060156_T01.CDS or GRMZM2G060156_T02.CDS | -
dithiothreitol reductase; mechanism unknown; required forphylloquinone biosynthesis | NADPH + H+, proton + Oxidized dithiothreitol -> NADP+ + Dithiothreitol | chloroplast | - | - | -
phylloquinone:oxidized-dithiothreitol oxidoreductase | Vitamin K1 epoxide + Dithiothreitol -> H2O, water + Phylloquinone + Oxidized dithiothreitol | chloroplast | 1.17.4.4 | unknown gene | -
peptidyl-glutamate 4-carboxylase (2-methyl-3-phytyl-1,4-naphthoquinone-epoxidizing) | O2, oxygen + CO2, carbon dioxide + Phylloquinol + Gla protein precursor -> H2O, water + Vitamin K1 epoxide + Gla protein | chloroplast | 4.1.1.90 | unknown gene | -
recycling of Gla protein precursor; mechanism unknown; required for phylloquinone biosynthesis | Gla protein -> CO2, carbon dioxide + Gla protein precursor | chloroplast | - | - | -